panLactobacillus_crispatus (korem-lab/pymgpipe): Purine synthesis
Organism: an organism or community that the file does not name
4 reactions.

1. adenylsuccinate lyase (ADSL1r), EC 4.3.2.2
   N6-(1,2-Dicarboxyethyl)-AMP ⇌ AMP + Fumarate  (cytosol)

2. adenylosuccinate lyase (ADSL2r), EC 4.3.2.2
   (S)-2-[5-Amino-1-(5-phospho-D-ribosyl)imidazole-4-carboxamido]succinate ⇌ 5-Amino-1-(5-Phospho-D-ribosyl)imidazole-4-carboxamide + Fumarate  (cytosol)

3. phosphoribosylglycinamide synthetase (PRAGS)
   ATP + Glycine + 5-Phospho-beta-D-ribosylamine → ADP + N1-(5-Phospho-D-ribosyl)glycinamide + H+ + phosphate  (cytosol)

4. phosphoribosylaminoimidazole synthase (PRAIS), EC 6.3.3.1
   ATP + 2-(Formamido)-N1-(5-phospho-D-ribosyl)acetamidine → ADP + 5-amino-1-(5-phospho-D-ribosyl)imidazole + 2 H+ + phosphate  (cytosol)